Rhodosporidium toruloides-GEM_v1.3.0 (ranaabarghout/kinGEMs): Glycerophospholipid metabolism
Organism: Rhodotorula toruloides NP11
8 reactions and 6 genes.
The model file names no subsystems; reactions are grouped by the subsystem or pathway that their identifiers have in BiGG, VMH, KEGG or MetaCyc, so a group may be only a fragment of its pathway.

1. choline kinase (r_0273), EC 2.7.1.32
   ATP + choline → ADP + choline phosphate + H+  (cytoplasm)
   Genes: RHTO_05278
   Rhea 12837; KEGG R01021; MetaNetX MNXR96702
   Note: Included by getModelFromHomology

2. choline phosphate cytididyltransferase (r_0274), EC 2.7.7.15
   choline phosphate + CTP + H+ → CDP-choline + diphosphate  (cytoplasm)
   Genes: RHTO_03360
   Rhea 18997; KEGG R01890; MetaNetX MNXR96686
   Note: Included by getModelFromHomology

3. ethanolamine kinase (r_0368), EC 2.7.1.32, 2.7.1.82
   ATP + ethanolamine → ADP + H+ + O-phosphoethanolamine  (cytoplasm)
   Genes: RHTO_05278
   Rhea 13069; KEGG R01468; MetaNetX MNXR97969
   Note: Included by getModelFromHomology

4. phosphoethanolamine cytidyltransferase (r_0885), EC 2.7.7.14
   CTP + H+ + O-phosphoethanolamine → CDP-ethanolamine + diphosphate  (cytoplasm)
   Genes: RHTO_03360
   Rhea 24592; KEGG R02038; MetaNetX MNXR102498
   Note: Identified from homology, manual curation

5. glycerol-3-phosphate dehydrogenase (NAD) (r_0491), EC 1.1.1.8
   dihydroxyacetone phosphate + H+ + NADH → glycerol 3-phosphate + NAD  (cytoplasm)
   Genes: RHTO_02273 or RHTO_08013
   Rhea 11092; KEGG R00842; MetaNetX MNXR99876
   Note: Included by getModelFromHomology

6. CTP:phosphatidate cytidyltransferase (r_4251), EC 2.7.7.41
   CTP + phosphatidate → diphosphate + H+ + CDP-diacylglycerol  (mitochondrion)
   Genes: RHTO_06426
   Rhea 16229; KEGG R01799; MetaNetX MNXR107177
   Note: Included by getModelFromHomology

7. glycerol-3-phosphate dehydrogenase (fad) (r_0490), EC 1.1.5.3
   FAD + glycerol 3-phosphate → dihydroxyacetone phosphate + FADH2  (mitochondrion)
   Genes: RHTO_07665
   Rhea 31283; KEGG R00848; MetaNetX MNXR99875;MNXR99878
   Note: Included by getModelFromHomology

8. glycerol-3-phosphate dehydrogenase (NAD) (r_0492), EC 1.1.1.8
   dihydroxyacetone phosphate + H+ + NADH → glycerol 3-phosphate + NAD  (mitochondrion)
   Genes: RHTO_02273 or RHTO_08013
   Rhea 11092; KEGG R00842; MetaNetX MNXR99876
   Note: Included by getModelFromHomology

Genes: RHTO_05278, RHTO_03360, RHTO_07665, RHTO_02273, RHTO_08013, RHTO_06426